One subsystem of 1122925.3 (emmamglass/ProbioticsAndWomensHealth), a genome-scale metabolic model of Paenibacillus sanguinis 2301083 = DSM 16941: 42 reactions and 27 genes.
The model file names no subsystems; reactions are grouped by the subsystem or pathway that their identifiers have in BiGG, VMH, KEGG or MetaCyc, so a group may be only a fragment of its pathway.
Gene identifiers with a prefix, such as bson:S101395_01704, appear to be sequence matches in KEGG and can belong to other species.

1. (3R)-3-Hydroxypalmitoyl-[acyl-carrier-protein]:NADP+ oxidoreductase, EC 1.1.1.100, 2.3.1.85, 2.3.1.86
   R-3-hydroxypalmitoyl-acyl-carrierprotein- + NADP + 2 H+ <=> 3-oxohexadecanoyl-acp + NADPH  (cytosol)
   Genes: bson:S101395_01704 or plut:EI981_17475 or pjd:Pjdr2_3194 or pprt:ET464_04975 or csh:Closa_0277 or dwd:DSCW_59070 or abas:ACPOL_1082 or plen:EIM92_08780 or pdh:B9T62_21905 or plut:EI981_18025 or paee:R70331_30815 or pib:BBD41_27920 or pdh:B9T62_23120

2. 3-oxoacyl-[acyl-carrier-protein] synthase, EC 2.3.1.179, 2.3.1.180, 2.3.1.41
   Myristoyl-ACP + Malonyl-acyl-carrierprotein- <=> CO2 + 3-oxohexadecanoyl-acp + ACP  (cytosol)
   Genes: plw:D5F53_27315 or cell:CBR65_03450 or plut:EI981_18015

3. FabD, EC 2.3.1.39, 2.3.1.85, 2.3.1.86
   Malonyl-CoA + H+ + ACP <=> Malonyl-acyl-carrierprotein- + CoA  (cytosol)
   Genes: plut:EI981_18030

4. 3-oxo-hexanoyl-[acyl-carrier protein] synthase, EC 2.3.1.179, 2.3.1.180, 2.3.1.41
   Butyryl-ACP + Malonyl-acyl-carrierprotein- <=> CO2 + 3-Oxohexanoyl-[acp] + ACP  (cytosol)
   Genes: plw:D5F53_27315 or cell:CBR65_03450 or plut:EI981_18015

5. 3-Hydroxyhexanoyl-[Acyl-Carrier Protein] Reductase, EC 1.1.1.100, 2.3.1.85, 2.3.1.86
   D-3-Hydroxyhexanoyl-[acp] + NADP <=> 3-Oxohexanoyl-[acp] + NADPH  (cytosol)
   Genes: bson:S101395_01704 or plut:EI981_17475 or pjd:Pjdr2_3194 or pprt:ET464_04975 or csh:Closa_0277 or dwd:DSCW_59070 or abas:ACPOL_1082 or plen:EIM92_08780 or pdh:B9T62_21905 or plut:EI981_18025 or paee:R70331_30815 or pib:BBD41_27920 or pdh:B9T62_23120

6. 3-oxo-decanoyl-[acyl-carrier protein] synthase, EC 2.3.1.179, 2.3.1.180, 2.3.1.41
   Octanoyl-ACP + Malonyl-acyl-carrierprotein- <=> CO2 + 3-oxodecanoyl-acp + ACP  (cytosol)
   Genes: plw:D5F53_27315 or cell:CBR65_03450 or plut:EI981_18015

7. (3R)-3-Hydroxydecanoyl-[acyl-carrier-protein]:NADP+ oxidoreductase, EC 1.1.1.100, 2.3.1.85, 2.3.1.86
   (R)-3-Hydroxydecanoyl-[acyl-carrier protein] + NADP <=> 3-oxodecanoyl-acp + NADPH + H+  (cytosol)
   Genes: bson:S101395_01704 or plut:EI981_17475 or pjd:Pjdr2_3194 or pprt:ET464_04975 or csh:Closa_0277 or dwd:DSCW_59070 or abas:ACPOL_1082 or plen:EIM92_08780 or pdh:B9T62_21905 or plut:EI981_18025 or paee:R70331_30815 or pib:BBD41_27920 or pdh:B9T62_23120

8. Beta-Ketoacyl-Acp Synthetase, EC 2.3.1.179, 2.3.1.180, 2.3.1.41
   Dodecanoyl-ACP + Malonyl-acyl-carrierprotein- <=> CO2 + 3-oxotetradecanoyl-acp + ACP  (cytosol)
   Genes: plw:D5F53_27315 or cell:CBR65_03450 or plut:EI981_18015

9. 3-Oxo-Meristoyl-[Acyl-Carrier Protein] Reductase, EC 1.1.1.100, 2.3.1.85, 2.3.1.86
   HMA + NADP <=> 3-oxotetradecanoyl-acp + NADPH  (cytosol)
   Genes: bson:S101395_01704 or plut:EI981_17475 or pjd:Pjdr2_3194 or pprt:ET464_04975 or csh:Closa_0277 or dwd:DSCW_59070 or abas:ACPOL_1082 or plen:EIM92_08780 or pdh:B9T62_21905 or plut:EI981_18025 or paee:R70331_30815 or pib:BBD41_27920 or pdh:B9T62_23120

10. 3-oxo-octanoyl-[acyl-carrier protein] synthase, EC 2.3.1.179, 2.3.1.180, 2.3.1.41
   H+ + Hexanoyl-ACP + Malonyl-acyl-carrierprotein- <=> CO2 + 3-oxooctanoyl-acp + ACP  (cytosol)
   Genes: plw:D5F53_27315 or cell:CBR65_03450 or plut:EI981_18015

11. (3R)-3-Hydroxyoctanoyl-[acyl-carrier-protein]:NADP+ oxidoreductase, EC 1.1.1.100, 2.3.1.85, 2.3.1.86
   (R)-3-Hydroxyoctanoyl-[acyl-carrier protein] + NADP <=> 3-oxooctanoyl-acp + NADPH + H+  (cytosol)
   Genes: bson:S101395_01704 or plut:EI981_17475 or pjd:Pjdr2_3194 or pprt:ET464_04975 or csh:Closa_0277 or dwd:DSCW_59070 or abas:ACPOL_1082 or plen:EIM92_08780 or pdh:B9T62_21905 or plut:EI981_18025 or paee:R70331_30815 or pib:BBD41_27920 or pdh:B9T62_23120

12. Acetoacetyl-[Acyl-Carrier Protein] Synthase, EC 2.3.1.179, 2.3.1.180, 2.3.1.41
   Acetyl-ACP + Malonyl-acyl-carrierprotein- <=> CO2 + Acetoacetyl-ACP + ACP  (cytosol)
   Genes: plw:D5F53_27315 or cell:CBR65_03450 or plut:EI981_18015

13. (3R)-3-Hydroxybutanoyl-[acyl-carrier protein]:NADP+ oxidoreductase, EC 1.1.1.100, 2.3.1.85, 2.3.1.86
   (R)-3-Hydroxybutanoyl-[acyl-carrier protein] + NADP <=> Acetoacetyl-ACP + NADPH  (cytosol)
   Genes: bson:S101395_01704 or plut:EI981_17475 or pjd:Pjdr2_3194 or pprt:ET464_04975 or csh:Closa_0277 or dwd:DSCW_59070 or abas:ACPOL_1082 or plen:EIM92_08780 or pdh:B9T62_21905 or plut:EI981_18025 or paee:R70331_30815 or pib:BBD41_27920 or pdh:B9T62_23120

14. 3-oxo-dodecanoyl-[acyl-carrier protein] synthase, EC 2.3.1.179, 2.3.1.180, 2.3.1.41
   Decanoyl-ACP + Malonyl-acyl-carrierprotein- <=> CO2 + 3-oxododecanoyl-acp + ACP  (cytosol)
   Genes: plw:D5F53_27315 or cell:CBR65_03450 or plut:EI981_18015

15. 3-Oxo-Dodecanoyl-[Acyl-Carrier Protein] Reductase, EC 1.1.1.100, 2.3.1.85, 2.3.1.86
   D-3-Hydroxydodecanoyl-[acp] + NADP <=> 3-oxododecanoyl-acp + NADPH  (cytosol)
   Genes: bson:S101395_01704 or plut:EI981_17475 or pjd:Pjdr2_3194 or pprt:ET464_04975 or csh:Closa_0277 or dwd:DSCW_59070 or abas:ACPOL_1082 or plen:EIM92_08780 or pdh:B9T62_21905 or plut:EI981_18025 or paee:R70331_30815 or pib:BBD41_27920 or pdh:B9T62_23120

16. 3-Oxoacyl-[Acyl-Carrier-Protein] Synthase Homolog, EC 2.3.1.-, 2.3.1.179, 2.3.1.41
   H+ + hexadecanoyl-acp + Malonyl-acyl-carrierprotein- <=> 3-Oxostearoyl-[acp] + CO2 + ACP  (cytosol)
   Genes: plw:D5F53_27315 or cell:CBR65_03450 or plut:EI981_18015

17. Fatty-Acyl-Acp Hydrolase (N-C8:0), EC 3.1.2.-, 3.1.2.14
   H2O + Octanoyl-ACP <=> octanoate + H+ + ACP  (cytosol)
   Genes: pgm:PGRAT_08170

18. Fatty-Acyl-Acp Hydrolase (N-C10:0), EC 3.1.2.-, 3.1.2.14
   H2O + Decanoyl-ACP <=> Decanoate + H+ + ACP  (cytosol)
   Genes: pgm:PGRAT_08170

19. 3.1.2.21-RXN, EC 3.1.2.14
   H2O + Dodecanoyl-ACP <=> ddca + H+ + ACP  (cytosol)
   Genes: pgm:PGRAT_08170

20. Fatty-Acid Synthase, EC 2.3.1.85, 2.3.1.86, 4.2.1.58
   (R)-3-Hydroxyoctanoyl-[acyl-carrier protein] <=> (2E)-Octenoyl-[acp] + H2O  (cytosol)
   Genes: psab:PSAB_22430

21. Enoyl-[Acyl-Carrier-Protein] Reductase (Nadph) (N-C8:0), EC 1.3.1.10, 1.3.1.39, 2.3.1.85
   NADPH + H+ + (2E)-Octenoyl-[acp] <=> Octanoyl-ACP + NADP  (cytosol)
   Genes: plen:EIM92_00245

22. Trans Oct-2-Enoyl-[Acp] Reductase, EC 1.3.1.9, 2.3.1.86
   NAD + Octanoyl-ACP <=> NADH + H+ + (2E)-Octenoyl-[acp]  (cytosol)
   Genes: plen:EIM92_00245 or chy:CHY_1449

23. Fatty-Acid Synthase, EC 2.3.1.85, 2.3.1.86, 4.2.1.58
   D-3-Hydroxyhexanoyl-[acp] <=> (2E)-Hexenoyl-[acp] + H2O  (cytosol)
   Genes: psab:PSAB_22430

24. Enoyl-[Acyl-Carrier-Protein] Reductase (Nadph) (N-C6:0), EC 1.3.1.10, 1.3.1.39, 2.3.1.85
   NADPH + H+ + (2E)-Hexenoyl-[acp] <=> Hexanoyl-ACP + NADP  (cytosol)
   Genes: plen:EIM92_00245

25. Trans Hex-2-Enoyl-[Acp]-Reductase, EC 1.3.1.9, 2.3.1.86
   NAD + Hexanoyl-ACP <=> NADH + H+ + (2E)-Hexenoyl-[acp]  (cytosol)
   Genes: plen:EIM92_00245 or chy:CHY_1449

26. Fatty-Acid Synthase, EC 2.3.1.85, 2.3.1.86, 4.2.1.58
   (R)-3-Hydroxydecanoyl-[acyl-carrier protein] <=> (2E)-Decenoyl-[acp] + H2O + H+  (cytosol)
   Genes: psab:PSAB_22430

27. 2enoyl-acp reductase (c10:0), EC 1.3.1.9, 2.3.1.86
   Decanoyl-ACP + NAD <=> NADH + 2 H+ + (2E)-Decenoyl-[acp]  (cytosol)
   Genes: plen:EIM92_00245 or chy:CHY_1449

28. Enoyl-[Acyl-Carrier-Protein] Reductase (Nadph) (N-C10:0), EC 1.3.1.10, 2.3.1.85
   NADPH + 2 H+ + (2E)-Decenoyl-[acp] <=> NADP + Decanoyl-ACP  (cytosol)
   Genes: plen:EIM92_00245

29. Crotonoyl-[Acyl-Carrier-Protein] Hydratase, EC 4.2.1.58
   (R)-3-Hydroxybutanoyl-[acyl-carrier protein] <=> But-2-enoyl-[acyl-carrier protein] + H2O  (cytosol)
   Genes: psab:PSAB_22430

30. 2enoyl-acp reductase (c4:0), EC 1.3.1.9, 2.3.1.86
   Butyryl-ACP + NAD <=> NADH + 2 H+ + But-2-enoyl-[acyl-carrier protein]  (cytosol)
   Genes: plen:EIM92_00245 or chy:CHY_1449

31. Enoyl-[Acyl-Carrier-Protein] Reductase (Nadph) (N-C4:0), EC 1.3.1.10
   NADPH + 2 H+ + But-2-enoyl-[acyl-carrier protein] <=> NADP + Butyryl-ACP  (cytosol)
   Genes: plen:EIM92_00245

32. Fatty-Acid Synthase, EC 2.3.1.85, 2.3.1.86, 4.2.1.58
   D-3-Hydroxydodecanoyl-[acp] <=> (2E)-Dodecenoyl-[acp] + H2O  (cytosol)
   Genes: psab:PSAB_22430

33. Trans Dodec-2-Enoyl-[Acp] Reductase, EC 1.3.1.9, 2.3.1.86
   Dodecanoyl-ACP + NAD <=> NADH + 2 H+ + (2E)-Dodecenoyl-[acp]  (cytosol)
   Genes: plen:EIM92_00245 or chy:CHY_1449

34. Enoyl-[Acyl-Carrier-Protein] Reductase (Nadph) (N-C12:0), EC 1.3.1.10, 1.3.1.39, 2.3.1.85
   NADPH + 2 H+ + (2E)-Dodecenoyl-[acp] <=> NADP + Dodecanoyl-ACP  (cytosol)
   Genes: plen:EIM92_00245

35. Fatty-Acid Synthase, EC 2.3.1.85, 2.3.1.86, 4.2.1.59
   HMA <=> (2E)-Tetradecenoyl-[acp] + H2O  (cytosol)
   Genes: psab:PSAB_22430

36. C-acyltransferase(decarboxylating, oxoacyl- and enoyl-reducing), EC 1.3.1.9, 2.3.1.86
   Myristoyl-ACP + NAD <=> NADH + 2 H+ + (2E)-Tetradecenoyl-[acp]  (cytosol)
   Genes: plen:EIM92_00245 or chy:CHY_1449

37. C-acyltransferase(decarboxylating, oxoacyl- and enoyl-reducing and, EC 1.3.1.10, 2.3.1.85
   NADP + Myristoyl-ACP <=> NADPH + 2 H+ + (2E)-Tetradecenoyl-[acp]  (cytosol)
   Genes: plen:EIM92_00245

38. Fatty-Acid Synthase, EC 2.3.1.85, 2.3.1.86, 4.2.1.61
   2 H+ + R-3-hydroxypalmitoyl-acyl-carrierprotein- <=> (2E)-Hexadecenoyl-[acp] + H2O  (cytosol)
   Genes: psab:PSAB_22430

39. Hexadecanoyl-[Acyl-Carrier Protein:Malonyl-Coa, EC 1.3.1.10, 2.3.1.85
   NADPH + H+ + (2E)-Hexadecenoyl-[acp] <=> hexadecanoyl-acp + NADP  (cytosol)
   Genes: plen:EIM92_00245

40. 2enoyl-acp reductase (c16:0), EC 1.3.1.9, 2.3.1.86
   NAD + hexadecanoyl-acp <=> NADH + H+ + (2E)-Hexadecenoyl-[acp]  (cytosol)
   Genes: plen:EIM92_00245 or chy:CHY_1449

41. Acyl-Coenzyme A Ligase, EC 6.2.1.3
   Palmitate + ATP + CoA => Palmitoyl-CoA + PPi + AMP + H+  (cytosol)
   Genes: bgm:CAL15_20670 or pprt:ET464_04955

42. ACCOACr, EC 6.4.1.2
   ATP + Acetyl-CoA + H2CO3 => ADP + Phosphate + H+ + Malonyl-CoA  (cytosol)
   Genes: plen:EIM92_13610 or plen:EIM92_19595 or plen:EIM92_13605 or plen:EIM92_19600

Subsystem: Fatty acid biosynthesis